1328.24 (emmamglass/PATHGENN): Streptomycin biosynthesis
Organism: Streptococcus anginosus
6 reactions and 10 genes.
The model file names no subsystems; reactions are grouped by the subsystem or pathway that their identifiers have in BiGG, VMH, KEGG or MetaCyc, so a group may be only a fragment of its pathway.
Gene identifiers with a prefix, such as bce:BC0441, appear to be sequence matches in KEGG and can belong to other species.

reaction | equation | compartment | EC | gene rule | PMID
rxn34232_c: Hexokinase | D-Glucose + ATP ⇌ D-glucose-6-phosphate + ADP + H+ | cytosol | 2.7.1.1, 2.7.1.2 | bce:BC0441 or rge:RGE_02550 or sans:DK43_05065 or myl:C3E77_01360 or sui:SSUJS14_0202 | -
rxn33715_c: Dttp:Alpha-D-Glucose-1-Phosphate Thymidylyltransferase | TTP + Glucose-1-phosphate ⇌ dTDPglucose + PPi | cytosol | 2.7.7.24 | sanc:SANR_0664 | -
rxn33182_c: Dtdp-Glucose 4,6-Dehydratase | dTDPglucose → dTDP-4-oxo-6-deoxy-D-glucose + H2O | cytosol | 4.2.1.46 | sans:DK43_06870 | -
rxn02000_c: dTDP-4-dehydro-6-deoxy-D-glucose 3,5-epimerase | dTDP-4-oxo-6-deoxy-D-glucose ⇌ dTDP-4-oxo-L-rhamnose | cytosol | 5.1.3.13 | sans:DK43_06875 | -
rxn32259_c: Dtdp-4-Dehydrorhamnose Reductase | NADPH + H+ + dTDP-4-oxo-L-rhamnose ⇌ dTDP-rhamnose + NADP | cytosol | 1.1.1.133 | sans:DK43_06835 | -
rxn28001_c: Myo-Inositol-1(Or 4)-Monophosphatase | Inositol 3-phosphate + H2O → Phosphate + L-Inositol | cytosol | 3.1.3.25 | scg:SCI_0725 | -